L-lysine degradation X in an organism or community that the file does not name
Subsystem of GCA_030296915.1 (dienerlab/2026_strain_course), a genome-scale metabolic model of an organism or community that the file does not name. It holds 5 reactions and 3 genes.

1. 3-aminopropanal:NAD+ oxidoreductase, EC 1.2.1.3
   2 H+ + NADH + beta-Alanine <=> H2O + NAD + 3-Aminopropanal  (cytosol)
   Genes: AP028031_1_1358
   KEGG R00904; MetaNetX MNXR95748

2. putrescine:2-oxoglutarate aminotransferase, EC 2.6.1.82
   2-Oxoglutarate + Putrescine => L-Glutamate + 4-Aminobutanal  (cytosol)
   Genes: AP028031_1_1431
   KEGG R01155; MetaNetX MNXR103337

3. 4-aminobutanal:NAD+ 1-oxidoreductase, EC 1.2.1.3
   H2O + NAD + 4-Aminobutanal => 2 H+ + NADH + GABA  (cytosol)
   Genes: AP028031_1_1358
   KEGG R02549; MetaNetX MNXR95191

4. rxn05118, EC 2.6.1.82
   4-Aminobutanal <=> H2O + 1-Pyrroline  (cytosol)
   Genes: AP028031_1_1431
   KEGG R07408; MetaNetX MNXR103470

5. succinyl-CoA:3-hydroxy-3-methylglutarate CoA-transferase, EC 2.8.3.13
   Succinyl-CoA + Meglutol <=> Succinate + HMG-CoA  (cytosol)
   Genes: AP028031_1_379
   KEGG R02084; MetaNetX MNXR107306

Genes: AP028031_1_1358, AP028031_1_1431, AP028031_1_379